Exchange/demand reaction in Ureaplasma urealyticum serovar 9 str ATCC 33175
Subsystem of AGORA2 Ureaplasma urealyticum serovar 9 str ATCC 33175, a genome-scale metabolic model of Ureaplasma urealyticum serovar 9 str ATCC 33175, version 2.01. It holds 89 reactions and 118 genes.

reaction | equation | compartment | EC | gene rule | PMID
Demand for ATP, Cytosolic | ATP + Water -> ADP + proton + hydrogenphosphate | cytosol | - | - | -
DNA replication | -> DNA replication | cytosol | - | (UUR9_RS02335 or UUR9_RS00115 or UUR9_RS02260) and (UUR9_RS00190 or WP_004025553.1) and unknown gene and (UUR9_RS00675 or WP_004026228.1) and unknown genes and (UUR9_RS01045 or UUR9_RS03450 or UUR9_RS01055 or WP_004025502.1 or UUR9_RS01060 or UUR9_RS01050 or WP_038117324.1) and (WP_004025678.1 or UUR9_RS00195) and (WP_004026018.1 or UUR9_RS00600) and UUR9_RS01865 and UUR9_RS02365 and unknown genes and UUR9_RS00510 and (WP_004025516.1 or UUR9_RS03620) and UUR9_RS03765 and (UUR9_RS00825 or UUR9_RS02730) and UUR9_RS02495 and UUR9_RS03385 and (UUR9_RS01750 or UUR9_RS01135) and UUR9_RS00130 and UUR9_RS00205 and UUR9_RS03770 | -
Protein biosynthesis | -> Protein biosynthesis | cytosol | - | UUR9_RS03625 and UUR9_RS00285 and UUR9_RS02015 and UUR9_RS01370 and (UUR9_RS03240 or UUR9_RS03250) and UUR9_RS01930 and UUR9_RS00550 and UUR9_RS01330 and UUR9_RS02840 and UUR9_RS03705 and UUR9_RS03290 and UUR9_RS03830 and UUR9_RS00595 and (WP_004026760.1 or UUR9_RS00215) and UUR9_RS01440 and UUR9_RS02025 and UUR9_RS01350 and UUR9_RS01405 and UUR9_RS03300 and UUR9_RS01395 and UUR9_RS02810 and (UUR9_RS02710 or WP_004025631.1) and UUR9_RS01360 and UUR9_RS02065 and UUR9_RS02035 and UUR9_RS01320 and UUR9_RS02345 and UUR9_RS00475 and UUR9_RS00605 and UUR9_RS03445 and UUR9_RS03245 and UUR9_RS02210 and UUR9_RS01890 and UUR9_RS02105 and unknown genes and UUR9_RS02685 and UUR9_RS01445 and UUR9_RS00630 and UUR9_RS01325 and unknown gene and UUR9_RS01400 and UUR9_RS03610 and UUR9_RS01385 and UUR9_RS01765 and UUR9_RS00555 and unknown gene and UUR9_RS01365 and (UUR9_RS00055 or UUR9_RS03285) and UUR9_RS01415 and UUR9_RS03275 and UUR9_RS00755 and UUR9_RS03615 and UUR9_RS01380 and UUR9_RS01340 and UUR9_RS01390 and UUR9_RS03715 and UUR9_RS03295 and UUR9_RS01450 and UUR9_RS01345 and UUR9_RS01575 and UUR9_RS03190 and UUR9_RS02385 and UUR9_RS01335 and UUR9_RS03185 and UUR9_RS01570 and UUR9_RS01610 and UUR9_RS01410 and UUR9_RS01355 and UUR9_RS01375 and UUR9_RS00760 and UUR9_RS01615 and unknown gene and UUR9_RS02830 and UUR9_RS01510 and UUR9_RS01460 and UUR9_RS02680 | -
RNA transcription | -> RNA transcription | cytosol | - | unknown genes and UUR9_RS03710 and UUR9_RS02060 and unknown genes and UUR9_RS02145 and UUR9_RS02150 and UUR9_RS01455 and (UUR9_RS00610 or WP_004025778.1) and UUR9_RS03785 and UUR9_RS01810 | -
Boundary reactions, cytosol, leaves the system: 5-deoxyribose.
Boundary reactions, extracellular space, both ways: 2-Demethylmenaquinone 8; Acetate; Adenine; L-alanine; L-alanyl-L-aspartate; L-alanyl-L-glutamine; L-alanyl-L-glutamate; L-alanylglycine; L-alanyl-L-histidine; L-alanyl-L-leucine; L-alanyl-L-threonine; L-arginine; L-aspartate; calcium(2+); Cadmium; L-cysteinylglycine; Citrate; Chloride; Carbon dioxide; Co2+; Cu2+; 2-deoxyadenosine; Deoxycytidine; Gemcitabine; 2,2-Difluorodeoxyuridine; dTTP; Fe2+; Fe3+; Ferrichrome; Folate; L-glutamate; Glycyl-L-asparagine; Glycyl-L-aspartate; Glycerol; Glycerol 3-phosphate; Gly-Cys; Glycyl-L-glutamine; Glycyl-L-glutamate; Glycylleucine; Glycyl-L-methionine; Glycylphenylalanine; Glycylproline; Glycyl-L-tyrosine; Guanosine; Reduced glutathione; proton; Water; Hg2+; L-histidine; L-isoleucine; potassium; L-leucine; L-lysine; L-methionine; L-methionyl-L-alanine; magnesium; Mn2+; Menaquinone 8; Nicotinate; Ammonium; Nitrite; O2; octadecanoate (n-C18:0); Lead; L-phenylalanine; Protoheme; hydrogenphosphate; (R)-Pantothenate; L-proline; Putrescine; Ubiquinone-8; Riboflavin; Siroheme; sulfate; Spermidine; Thiamin; L-threonine; Thymidine; L-tryptophan; L-tyrosine; Urea; L-valine; Zinc.
Boundary reactions, cytosol, both ways: Produced biomass.